Lactobacillus plantarum strain Nizo2891 (Tjmoutinho/Lactobacillus): Steroid biosynthesis
Organism: Lactiplantibacillus plantarum
4 reactions and 1 gene.
The model file names no subsystems; reactions are grouped by the subsystem or pathway that their identifiers have in BiGG, VMH, KEGG or MetaCyc, so a group may be only a fragment of its pathway.

- S-Adenosyl-L-methionine + Cycloartenol <-> S-Adenosyl-homocysteine + H+ + 24-Methylenecycloartanol in the cytosol. rxn07312 (EC 2.1.1.41), encoded by 1590_._220_._peg_._103.
- S-Adenosyl-L-methionine + Zymosterol <-> S-Adenosyl-homocysteine + H+ + Fecosterol in the cytosol. S-Adenosyl-L-methionine:zymosterol C-methyltransferase (EC 2.1.1.41), encoded by 1590_._220_._peg_._103.
- Lanosterol -> Squalene 2,3-oxide in the cytosol. (S)-2,3-Epoxysqualene mutase (cyclizing, lanosterol-forming) (EC 5.4.99.7), no gene assigned.
- H2O + NADP + Squalene 2,3-oxide -> NADPH + O2 + H+ + Supraene in the cytosol. squalene,NADPH:oxygen oxidoreductase (2,3-epoxidizing) (EC 1.14.13.132, 1.14.99.7), no gene assigned.